Cholesterol metabolism in Corynebacterium variabile Mu292
Subsystem of AGORA2 Corynebacterium variabile Mu292, a genome-scale metabolic model of Corynebacterium variabile Mu292, version 2.01. It holds 4 reactions and 2 genes.

reaction | equation | compartment | EC | gene rule | PMID
Dimethylallyltranstransferase | Dimethylallyl diphosphate + Isopentenyl diphosphate => Geranyl diphosphate + Diphosphate | cytosol | 2.5.1.1 | unknown genes and CVAR292_RS02875 | -
Geranyltranstransferase | Geranyl diphosphate + Isopentenyl diphosphate => Farnesyl diphosphate + Diphosphate | cytosol | 2.5.1.10 | CVAR292_RS01505 or (CVAR292_RS02875 and unknown genes | -
Farnesyltranstransferase | Farnesyl diphosphate + Isopentenyl diphosphate => 2-trans,6-trans,10-trans-geranylgeranyl diphosphate(3-) + Diphosphate | cytosol | 2.5.1.29 | CVAR292_RS01505 or CVAR292_RS02875 | -
(R)-Mevalonate:NADP+ Oxidoreductase (Coa Acylating) | CoA + (R)-mevalonate + 2 NADP+ <=> 2 H+ + Hydroxymethylglutaryl-CoA + 2 NADPH | cytosol | 1.1.1.34 | - | -